A KEGG organism pathway
Organism: Rhodococcus sp. PBTS 1 (Prokaryotes > Bacteria > Actinomycetota > Rhodococcus)
The steps and any description are KEGG's general ones. This genome's genes are matched to them by orthology.

## Reactions
- L-Tyrosine => L-Tyrosyl-tRNA(Tyr). ATP + L-Tyrosine + tRNA(Tyr) <=> AMP + Diphosphate + L-Tyrosyl-tRNA(Tyr) (R02918, EC 6.1.1.1). Catalysed by tyrosyl-tRNA synthetase: tyrS (A3Q40_01851).
- L-Alanine => L-Alanyl-tRNA. ATP + L-Alanine + tRNA(Ala) <=> AMP + Diphosphate + L-Alanyl-tRNA (R03038, EC 6.1.1.7). Catalysed by alanyl-tRNA synthetase: alaS (A3Q40_01599).
- L-Arginine => L-Arginyl-tRNA(Arg). ATP + L-Arginine + tRNA(Arg) <=> AMP + Diphosphate + L-Arginyl-tRNA(Arg) (R03646, EC 6.1.1.19). Catalysed by arginyl-tRNA synthetase: argS (A3Q40_00800).
- L-Asparaginyl-tRNA(Asn) => L-Aspartyl-tRNA(Asn). L-Asparaginyl-tRNA(Asn) + L-Glutamate + Orthophosphate + ADP <=> L-Aspartyl-tRNA(Asn) + L-Glutamine + ATP + H2O (R04212, EC 6.3.5.6). Catalysed by aspartyl-tRNA(Asn)/glutamyl-tRNA(Gln) amidotransferase subunit A: gatA_2 (A3Q40_01296), gatA_1 (A3Q40_00686); aspartyl-tRNA(Asn)/glutamyl-tRNA(Gln) amidotransferase subunit B: gatB (A3Q40_01298); aspartyl-tRNA(Asn)/glutamyl-tRNA(Gln) amidotransferase subunit C: gatC (A3Q40_01295).
- L-Cysteine => L-Cysteinyl-tRNA(Cys). ATP + L-Cysteine + tRNA(Cys) <=> AMP + Diphosphate + L-Cysteinyl-tRNA(Cys) (R03650, EC 6.1.1.16). Catalysed by cysteinyl-tRNA synthetase: cysS (A3Q40_03236).
- Glutaminyl-tRNA => L-Glutamyl-tRNA(Gln). Glutaminyl-tRNA + L-Glutamate + Orthophosphate + ADP <=> L-Glutamyl-tRNA(Gln) + L-Glutamine + ATP + H2O (R03905, EC 6.3.5.7). Catalysed by aspartyl-tRNA(Asn)/glutamyl-tRNA(Gln) amidotransferase subunit A: gatA_2, gatA_1; aspartyl-tRNA(Asn)/glutamyl-tRNA(Gln) amidotransferase subunit B: gatB; aspartyl-tRNA(Asn)/glutamyl-tRNA(Gln) amidotransferase subunit C: gatC.
- Glycine => Glycyl-tRNA(Gly). ATP + Glycine + tRNA(Gly) <=> AMP + Diphosphate + Glycyl-tRNA(Gly) (R03654, EC 6.1.1.14). Catalysed by glycyl-tRNA synthetase: glyQS (A3Q40_01077).
- L-Histidine => L-Histidyl-tRNA(His). ATP + L-Histidine + tRNA(His) <=> AMP + Diphosphate + L-Histidyl-tRNA(His) (R03655, EC 6.1.1.21). Catalysed by histidyl-tRNA synthetase: hisS (A3Q40_01585).
- L-Isoleucine => L-Isoleucyl-tRNA(Ile). ATP + L-Isoleucine + tRNA(Ile) <=> AMP + Diphosphate + L-Isoleucyl-tRNA(Ile) (R03656, EC 6.1.1.5). Catalysed by isoleucyl-tRNA synthetase: ileS (A3Q40_01226).
- L-Leucine => L-Leucyl-tRNA. ATP + L-Leucine + tRNA(Leu) <=> AMP + Diphosphate + L-Leucyl-tRNA (R03657, EC 6.1.1.4). Catalysed by leucyl-tRNA synthetase: leuS (A3Q40_03789).
- L-Lysine => L-Lysyl-tRNA. ATP + L-Lysine + tRNA(Lys) <=> AMP + Diphosphate + L-Lysyl-tRNA (R03658, EC 6.1.1.6). Catalysed by lysyl-tRNA synthetase, class II: lysX (A3Q40_03716), lysS1 (A3Q40_03253).
- L-Methionine => L-Methionyl-tRNA. ATP + L-Methionine + tRNA(Met) <=> AMP + Diphosphate + L-Methionyl-tRNA (R03659, EC 6.1.1.10). Catalysed by methionyl-tRNA synthetase: metG (A3Q40_02554).
- L-Methionyl-tRNA + 10-Formyltetrahydrofolate <=> Tetrahydrofolate + N-Formylmethionyl-tRNA (R03940, EC 2.1.2.9). Catalysed by methionyl-tRNA formyltransferase: fmt_1 (A3Q40_01092), fmt_2 (A3Q40_01624).
- L-Phenylalanine => L-Phenylalanyl-tRNA(Phe). ATP + L-Phenylalanine + tRNA(Phe) <=> AMP + Diphosphate + L-Phenylalanyl-tRNA(Phe) (R03660, EC 6.1.1.20). Catalysed by phenylalanyl-tRNA synthetase alpha chain: pheS (A3Q40_01864); phenylalanyl-tRNA synthetase beta chain: pheT (A3Q40_01863).
- L-Proline => L-Prolyl-tRNA(Pro). ATP + L-Proline + tRNA(Pro) <=> AMP + Diphosphate + L-Prolyl-tRNA(Pro) (R03661, EC 6.1.1.15). Catalysed by prolyl-tRNA synthetase: proS (A3Q40_01407).
- L-Serine => L-Seryl-tRNA(Ser). ATP + L-Serine + tRNA(Ser) <=> AMP + Diphosphate + L-Seryl-tRNA(Ser) (R03662, EC 6.1.1.11). Catalysed by seryl-tRNA synthetase: serS (A3Q40_03666).
- L-Threonine => L-Threonyl-tRNA(Thr). ATP + L-Threonine + tRNA(Thr) <=> AMP + Diphosphate + L-Threonyl-tRNA(Thr) (R03663, EC 6.1.1.3). Catalysed by threonyl-tRNA synthetase: thrS (A3Q40_01562).
- L-Tryptophan => L-Tryptophanyl-tRNA(Trp). ATP + L-Tryptophan + tRNA(Trp) <=> AMP + Diphosphate + L-Tryptophanyl-tRNA(Trp) (R03664, EC 6.1.1.2). Catalysed by tryptophanyl-tRNA synthetase: trpS (A3Q40_02139).
- L-Valine => L-Valyl-tRNA(Val). ATP + L-Valine + tRNA(Val) <=> AMP + Diphosphate + L-Valyl-tRNA(Val) (R03665, EC 6.1.1.9). Catalysed by valyl-tRNA synthetase: valS (A3Q40_01006).
- L-Aspartate => L-Aspartyl-tRNA(Asp). tRNA(Asp) + L-Aspartate + ATP <=> L-Aspartyl-tRNA(Asp) + Diphosphate + AMP (R05577, EC 6.1.1.12). Catalysed by aspartyl-tRNA synthetase: aspS (A3Q40_01592).
- L-Glutamate => L-Glutamyl-tRNA(Glu). tRNA(Glu) + L-Glutamate + ATP <=> L-Glutamyl-tRNA(Glu) + Diphosphate + AMP (R05578, EC 6.1.1.17). Catalysed by glutamyl-tRNA synthetase: gluQ (A3Q40_03559), gltX (A3Q40_01309).
- L-Serine => L-Seryl-tRNA(Sec). ATP + L-Serine + tRNA(Sec) <=> AMP + Diphosphate + L-Seryl-tRNA(Sec) (R08218, EC 6.1.1.11). Catalysed by seryl-tRNA synthetase: serS.

## Other genes on the map
- A3Q40_02576: tRNA-Ala [K14218]
- A3Q40_01254: tRNA-Ala [K14218]
- A3Q40_03751: tRNA-Ala [K14218]
- A3Q40_03605: tRNA-Arg [K14219]
- A3Q40_00797: tRNA-Arg [K14219]
- A3Q40_00955: tRNA-Arg [K14219]
- A3Q40_02654: tRNA-Arg [K14219]
- A3Q40_01087: tRNA-Asn [K14220]
- A3Q40_02775: tRNA-Asp [K14221]
- A3Q40_01557: tRNA-Cys [K14222]
- A3Q40_02528: tRNA-Gln [K14223]
- A3Q40_01311: tRNA-Gln [K14223]
- A3Q40_01312: tRNA-Glu [K14224]
- A3Q40_02776: tRNA-Glu [K14224]
- A3Q40_00982: tRNA-Gly [K14225]
- A3Q40_03165: tRNA-Gly [K14225]
- A3Q40_01558: tRNA-Gly [K14225]
- A3Q40_00939: tRNA-His [K14226]
- A3Q40_03752: tRNA-Ile [K14227]
- A3Q40_03732: tRNA-Ser [K14228]
- A3Q40_00854: tRNA-Leu [K14228]
- A3Q40_01896: tRNA-Leu [K14228]
- A3Q40_02506: tRNA-Leu [K14228]
- A3Q40_01696: tRNA-Leu [K14228]
- A3Q40_00863: tRNA-Lys [K14229]
- A3Q40_02778: tRNA-Lys [K14229]
- A3Q40_00318: tRNA-Met [K14230]
- A3Q40_01100: tRNA-Met [K14230]
- A3Q40_01954: tRNA-Met [K14230]
- A3Q40_02774: tRNA-Phe [K14231]
- A3Q40_01830: tRNA-Pro [K14232]
- A3Q40_00983: tRNA-Pro [K14232]
- A3Q40_03487: tRNA-Pro [K14232]
- A3Q40_03611: tRNA-Ser [K14233]
- A3Q40_03606: tRNA-Ser [K14233]
- A3Q40_03569: tRNA-Ser [K14233]
- A3Q40_03552: tRNA-Ser [K14233]
- A3Q40_03021: tRNA-Thr [K14234]
- A3Q40_03441: tRNA-Thr [K14234]
- A3Q40_00317: tRNA-Thr [K14234]
- A3Q40_00322: tRNA-Trp [K14235]
- A3Q40_00316: tRNA-Tyr [K14236]
- A3Q40_01117: tRNA-Val [K14237]
- A3Q40_01556: tRNA-Val [K14237]
- A3Q40_01559: tRNA-Val [K14237]

This pathway is Aminoacyl-tRNA biosynthesis - Rhodococcus sp. PBTS 1.
KEGG pathway rhu00970
Class: Genetic Information Processing > Translation
